One subsystem of Psychrobacter_sp_A19_bc63_testmultiplegenomes (TheMEMOLab/SalmonMicrobialGenomeAtlas_SMGA), a genome-scale metabolic model of an organism or community that the file does not name: 12 reactions and 8 genes.

reaction | equation | compartment | EC | gene rule | PMID
1-deoxy-D-xylulose 5-phosphate synthase | Glyceraldehyde 3-phosphate + H+ + Pyruvate => CO2 + 1-deoxy-D-xylulose 5-phosphate | cytosol | 2.2.1.7 | Psychrobacter_sp._A19_bc63__testmultiplegenomes.RAST.CDS.212 | -
1-deoxy-D-xylulose reductoisomerase, reversible | 1-deoxy-D-xylulose 5-phosphate + H+ + NADPH <=> 2-C-methyl-D-erythritol 4-phosphate + NADP+ | cytosol | - | Psychrobacter_sp._A19_bc63__testmultiplegenomes.RAST.CDS.2343 | -
2-C-methyl-D-erythritol 4-phosphate cytidylyltransferase | 2-C-methyl-D-erythritol 4-phosphate + CTP + H+ => 4-(cytidine 5-diphospho)-2-C-methyl-D-erythritol + Diphosphate | cytosol | 2.7.7.60 | Psychrobacter_sp._A19_bc63__testmultiplegenomes.RAST.CDS.2529 | -
4-(cytidine 5-diphospho)-2-C-methyl-D-erythritol kinase | 4-(cytidine 5-diphospho)-2-C-methyl-D-erythritol + ATP => 2-phospho-4-(cytidine 5-diphospho)-2-C-methyl-D-erythritol + ADP + H+ | cytosol | 2.7.1.148 | Psychrobacter_sp._A19_bc63__testmultiplegenomes.RAST.CDS.122 or Psychrobacter_sp._A19_bc63__testmultiplegenomes.RAST.CDS.121 | -
2-C-methyl-D-erythritol 2,4-cyclodiphosphate synthase | 2-phospho-4-(cytidine 5-diphospho)-2-C-methyl-D-erythritol => 2-C-methyl-D-erythritol 2,4-cyclodiphosphate + CMP | cytosol | 4.6.1.12 | Psychrobacter_sp._A19_bc63__testmultiplegenomes.RAST.CDS.1966 | -
2C-methyl-D-erythritol 2,4 cyclodiphosphate dehydratase | 2-C-methyl-D-erythritol 2,4-cyclodiphosphate + NADH => 1-hydroxy-2-methyl-2-(E)-butenyl 4-diphosphate + H2O + NAD+ | cytosol | - | - | -
1-hydroxy-2-methyl-2-(E)-butenyl 4-diphosphate reductase (dmpp) | 1-hydroxy-2-methyl-2-(E)-butenyl 4-diphosphate + H+ + NADH => Dimethylallyl diphosphate + H2O + NAD+ | cytosol | 1.17.1.2 | Psychrobacter_sp._A19_bc63__testmultiplegenomes.RAST.CDS.2718 | -
isopentenyl-diphosphateNAD(P)+ oxidoreductase | 1-hydroxy-2-methyl-2-(E)-butenyl 4-diphosphate + H+ + NADPH => H2O + Isopentenyl diphosphate + NADP+ | cytosol | - | Psychrobacter_sp._A19_bc63__testmultiplegenomes.RAST.CDS.2718 | -
all-trans-Heptaprenyltransferase | all-trans-Heptaprenyl diphosphate + Isopentenyl diphosphate => all-trans-Octaprenyl diphosphate + Diphosphate | cytosol | - | - | -
di-trans,poly-cis-Decaprenyl-diphosphate:isopentenyl-diphosphate | 7 Isopentenyl diphosphate + trans,trans,cis-Geranylgeranyl diphosphate => 7 Diphosphate + Undecaprenyl diphosphate | cytosol | - | - | -
prenyl transferase | Farnesyl diphosphate + 4 Isopentenyl diphosphate => all-trans-Heptaprenyl diphosphate + 4 Diphosphate | cytosol | - | - | -
solanesyl-diphosphate:4-hydroxybenzoate nonaprenyltransferase | 4-hydroxybenzoate + all-trans-Nonaprenyl diphosphate; solanesyl diphosphate <=> Nonaprenyl-4-hydroxybenzoate + Diphosphate | cytosol | - | Psychrobacter_sp._A19_bc63__testmultiplegenomes.RAST.CDS.2691 | -

Subsystem: Terpenoid backbone biosynthesis